A KEGG organism pathway
Organism: Bacillus cereus FT9 (Prokaryotes > Bacteria > Bacilli > Bacillus)
Derived from the reference map by orthology, which does not show that the pathway is active here.

Reaction sequence 1
(1) UDP-glucose => UDP-glucuronate. UDP-glucose + H2O + 2 NAD+ <=> UDP-glucuronate + 2 NADH + 2 H+ (R00286, EC 1.1.1.22). Catalysed by UDPglucose 6-dehydrogenase: BcrFT9_04214, BcrFT9_04159.
(2) UDP-glucuronate <=> UDP-D-galacturonate (R01385, EC 5.1.3.6). Catalysed by UDP-glucuronate 4-epimerase: BcrFT9_04213.

Further reactions
- Ascorbate => L-Ascorbate 6-phosphate. Protein N(pi)-phospho-L-histidine + Ascorbate <=> Protein histidine + L-Ascorbate 6-phosphate (R07671, EC 2.7.1.194). Catalysed by ascorbate PTS system EIIB component: BcrFT9_02312; ascorbate PTS system EIIC component: BcrFT9_02311.
- D-Glucuronolactone <=> D-Glucarate. D-Glucuronolactone + NAD+ + 2 H2O <=> D-Glucarate + NADH + H+ (R02957, EC 1.2.1.3). Catalysed by aldehyde dehydrogenase (NAD+): BcrFT9_02222, BcrFT9_02713.
- 2,5-Dioxopentanoate <=> 2-Oxoglutarate. 2,5-Dioxopentanoate + NADP+ + H2O <=> 2-Oxoglutarate + NADPH + H+ (R00264, EC 1.2.1.3). Catalysed by aldehyde dehydrogenase (NAD+): BcrFT9_02222, BcrFT9_02713.

Name of this pathway: Ascorbate and aldarate metabolism - Bacillus cereus FT9
KEGG pathway bcef00053
Class: Metabolism > Carbohydrate metabolism

Modules complete in this genome
- UDP-GlcA/GalA biosynthesis, UDP-Glc => UDP-GlcA => UDP-GalA (M00999)
